Model Exported from COBRA Toolbox (emilpaulitz/PCM): import
Organism: Arabidopsis thaliana
38 reactions.

Boundary reactions, chloroplast, enters the system: Photon; Starch, X+5 glucose units; O2, oxygen.
Boundary reactions, cytosol, enters the system: Acetate; Adenosine 5-monophosphate; CO2, carbon dioxide; Coenzyme A; Cytidine triphosphate; Guanosine diphosphate; beta-D-glucose 6-phosphate; Guanosine triphosphate; H2O, water; Hydrosulfide; Nicotinamide adenine dinucleotide; Nitrite; D-Ribose; Sulfate; Uracil; (R)-N6-dihydrolipoyl-L-lysyl-(protein); S-Adenosylmethionine; [GP0101] PC(16:0/18:2(9Z,12Z)); [GP0101] PC(18:1(9Z)_18:2(9Z,12Z)); [GP0101] PC(18:2(9Z,12Z)/18:2(9Z,12Z)); H+, proton; Glutamate; tRNA(Glu); Magnesium_cation; Sucrose; Deoxycytidine; dCMP; 2-Oxosuccinamate; Methylglyoxal; Pyridoxal phosphate; 5-Methoxytryptamine; Serotonin.
Boundary reactions, cytosol, both ways: 2-Oxoglutaramate; 3-Aminopropanal; Choline.